filtered-Reactions.tbl (DriesClose/Validation-PaRMMoSaHN): NAD salvage pathway III (to nicotinamide riboside)
Organism: an organism or community that the file does not name
15 reactions and 2 genes.

1. Adenosine 5'-monophosphate phosphohydrolase, EC 3.1.3.5
   H2O + AMP → Phosphate + Adenosine  (cytosol)
   Genes: KDHFCO_05215 or KDHFCO_07385

2. Cytidine-5'-monophosphate phosphohydrolase, EC 3.1.3.5
   H2O + CMP → Phosphate + Cytidine  (cytosol)
   Genes: KDHFCO_05215 or KDHFCO_07385

3. Uridine 5'-monophosphate phosphohydrolase, EC 3.1.3.5
   H2O + UMP → Phosphate + Uridine  (cytosol)
   Genes: KDHFCO_05215 or KDHFCO_07385

4. Inosine 5'-monophosphate phosphohydrolase, EC 3.1.3.5
   H2O + IMP → Phosphate + Inosine  (cytosol)
   Genes: KDHFCO_05215 or KDHFCO_07385

5. Guanosine 5'-monophosphate phosphohydrolase, EC 3.1.3.5
   H2O + GMP → Phosphate + Guanosine  (cytosol)
   Genes: KDHFCO_05215 or KDHFCO_07385

6. Thymidylate 5'-phosphohydrolase, EC 3.1.3.5
   H2O + dTMP → Phosphate + Thymidine  (cytosol)
   Genes: KDHFCO_05215 or KDHFCO_07385

7. 2'-Deoxycytidine 5'-monophosphate phosphohydrolase, EC 3.1.3.5
   H2O + dCMP → Phosphate + Deoxycytidine  (cytosol)
   Genes: KDHFCO_05215 or KDHFCO_07385

8. 2'-Deoxyguanosine 5'-monophosphate phosphohydrolase, EC 3.1.3.5
   H2O + dGMP → Phosphate + Deoxyguanosine  (cytosol)
   Genes: KDHFCO_05215 or KDHFCO_07385

9. 2'-Deoxyadenosine 5'-monophosphate phosphohydrolase, EC 3.1.3.5
   H2O + dAMP → Phosphate + Deoxyadenosine  (cytosol)
   Genes: KDHFCO_05215 or KDHFCO_07385

10. 2'-Deoxyuridine 5'-monophosphate phosphohydrolase, EC 3.1.3.5
   H2O + dUMP → Phosphate + Deoxyuridine  (cytosol)
   Genes: KDHFCO_05215 or KDHFCO_07385

11. Nicotinamide ribonucleotide phosphohydrolase, EC 3.1.3.5
   H2O + Nicotinamide ribonucleotide → Phosphate + N-Ribosylnicotinamide  (cytosol)
   Genes: KDHFCO_05215 or KDHFCO_07385

12. Xanthosine 5'-phosphate phosphohydrolase, EC 3.1.3.5
   H2O + XMP → Phosphate + Xanthosine  (cytosol)
   Genes: KDHFCO_05215 or KDHFCO_07385

13. Nicotinate D-ribonucleotide phosphohydrolase, EC 3.1.3.5
   H2O + Nicotinate ribonucleotide → Phosphate + Nicotinate D-ribonucleoside  (cytosol)
   Genes: KDHFCO_05215 or KDHFCO_07385

14. 5'-ribonucleotide phosphohydrolase, EC 3.1.3.5
   H2O + 5'-Ribonucleotide → Phosphate + H+ + Ribonucleoside  (cytosol)
   Genes: KDHFCO_05215 or KDHFCO_07385

15. 5'-nucleotidase (dIMP), EC 3.1.3.5
   H2O + dIMP → Phosphate + Deoxyinosine  (cytosol)
   Genes: KDHFCO_05215 or KDHFCO_07385